One subsystem of TRUNC_070 (petemeng/metagenomics-best-practices), a genome-scale metabolic model of an organism or community that the file does not name: 86 reactions and 10 genes.

reaction | equation | compartment | EC | gene rule | PMID
L-Leucine:2-oxoglutarate aminotransferase | 2-Oxoglutarate + L-Leucine ⇌ L-Glutamate + 4MOP | cytosol | 2.6.1.42 | - | -
L-Valine:2-oxoglutarate aminotransferase | 2-Oxoglutarate + L-Valine ⇌ L-Glutamate + 3-Methyl-2-oxobutanoate | cytosol | 2.6.1.42 | - | -
L-Isoleucine:2-oxoglutarate aminotransferase | 2-Oxoglutarate + L-Isoleucine ⇌ L-Glutamate + 3MOP | cytosol | 2.6.1.42 | - | -
Dodecanoyl-[acyl-carrier protein]:malonyl-CoA C-acyltransferase(decarboxylating, oxoacyl- and enoyl-reducing) | H+ + NADH + (2E)-Dodecenoyl-[acp] → NAD + Dodecanoyl-ACP | cytosol | 2.3.1.85, 2.3.1.86 | TRUNC_070__k141_30242_2 or TRUNC_070__k141_31794_20 or TRUNC_070__k141_42102_23 or TRUNC_070__k141_45374_28 or TRUNC_070__k141_56029_38 | -
dodecanoyl-[acyl-carrier-protein]:malonyl-[acyl-carrier-protein] C-acyltransferase (decarboxylating) | H+ + Dodecanoyl-ACP + Malonyl-acyl-carrierprotein- → CO2 + 3-oxotetradecanoyl-acp + ACP | cytosol | 2.3.1.179, 2.3.1.41 | TRUNC_070__k141_30242_2 or TRUNC_070__k141_31794_20 or TRUNC_070__k141_45374_15 or TRUNC_070__k141_45374_20 or TRUNC_070__k141_45374_28 or TRUNC_070__k141_50134_136 or TRUNC_070__k141_56029_38 | -
(3R)-3-Hydroxytetradecanoyl-[acyl-carrier-protein]:NADP+ oxidoreductase | NADP + HMA ⇌ H+ + NADPH + 3-oxotetradecanoyl-acp | cytosol | 2.3.1.85, 2.3.1.86 | TRUNC_070__k141_30242_2 or TRUNC_070__k141_31794_20 or TRUNC_070__k141_45374_17 or TRUNC_070__k141_45374_28 or TRUNC_070__k141_56029_38 | -
Dodecanoyl-[acyl-carrier-protein] hydrolase | H2O + Dodecanoyl-ACP → H+ + ACP + ddca | cytosol | 3.1.2.14 | - | -
(3R)-3-Hydroxybutanoyl-[acyl-carrier-protein] hydro-lyase | (R)-3-Hydroxybutanoyl-[acyl-carrier protein] → H2O + But-2-enoyl-[acyl-carrier protein] | cytosol | 4.2.1.59 | TRUNC_070__k141_38121_33 | -
Butyryl-[acyl-carrier protein]:malonyl-CoA C-acyltransferase(decarboxylating, oxoacyl- and enoyl-reducing) | H+ + NADH + But-2-enoyl-[acyl-carrier protein] → NAD + Butyryl-ACP | cytosol | 2.3.1.85, 2.3.1.86 | TRUNC_070__k141_30242_2 or TRUNC_070__k141_31794_20 or TRUNC_070__k141_42102_23 or TRUNC_070__k141_45374_28 or TRUNC_070__k141_56029_38 | -
butyryl-[acyl-carrier protein]:malonyl-[acyl-carrier-protein] C-acyltransferase (decarboxylating) | H+ + Butyryl-ACP + Malonyl-acyl-carrierprotein- → CO2 + 3-Oxohexanoyl-[acp] + ACP | cytosol | 2.3.1.179, 2.3.1.41 | TRUNC_070__k141_30242_2 or TRUNC_070__k141_31794_20 or TRUNC_070__k141_45374_15 or TRUNC_070__k141_45374_20 or TRUNC_070__k141_45374_28 or TRUNC_070__k141_50134_136 or TRUNC_070__k141_56029_38 | -
(3R)-3-Hydroxyhexanoyl-[acyl-carrier-protein]:NADP+ oxidoreductase | NADP + D-3-Hydroxyhexanoyl-[acp] ⇌ H+ + NADPH + 3-Oxohexanoyl-[acp] | cytosol | 2.3.1.85, 2.3.1.86 | TRUNC_070__k141_30242_2 or TRUNC_070__k141_31794_20 or TRUNC_070__k141_45374_17 or TRUNC_070__k141_45374_28 or TRUNC_070__k141_56029_38 | -
Butyryl-[acyl-carrier protein]:malonyl-CoA C-acyltransferase(decarboxylating, oxoacyl- and enoyl-reducing and thioester-hydrolysing) | H+ + NADPH + But-2-enoyl-[acyl-carrier protein] → NADP + Butyryl-ACP | cytosol | 1.3.1.10, 1.3.1.104, 1.3.1.39 | TRUNC_070__k141_42102_23 | -
3-hydroxyacyl-[acyl-carrier-protein] dehydratase (n-C4:0) | (R)-3-Hydroxyacyl-[acyl-carrier protein] ⇌ H2O + But-2-enoyl-[acyl-carrier protein] | cytosol | 4.2.1.59 | TRUNC_070__k141_38121_33 | -
(3R)-3-Hydroxybutanoyl-[acyl-carrier-protein] hydro-lyase | D-3-Hydroxyhexanoyl-[acp] ⇌ H2O + (2E)-Hexenoyl-[acp] | cytosol | 2.3.1.85, 2.3.1.86 | TRUNC_070__k141_30242_2 or TRUNC_070__k141_31794_20 or TRUNC_070__k141_38121_33 or TRUNC_070__k141_45374_28 or TRUNC_070__k141_56029_38 | -
Hexanoyl-[acyl-carrier protein]:malonyl-CoA C-acyltransferase(decarboxylating, oxoacyl- and enoyl-reducing) | H+ + NADH + (2E)-Hexenoyl-[acp] → NAD + Hexanoyl-ACP | cytosol | 2.3.1.85, 2.3.1.86 | TRUNC_070__k141_30242_2 or TRUNC_070__k141_31794_20 or TRUNC_070__k141_42102_23 or TRUNC_070__k141_45374_28 or TRUNC_070__k141_56029_38 | -
hexanoyl-[acyl-carrier protein]:malonyl-[acyl-carrier-protein] C-acyltransferase (decarboxylating) | H+ + Hexanoyl-ACP + Malonyl-acyl-carrierprotein- → CO2 + 3-oxooctanoyl-acp + ACP | cytosol | 2.3.1.179, 2.3.1.41 | TRUNC_070__k141_30242_2 or TRUNC_070__k141_31794_20 or TRUNC_070__k141_45374_15 or TRUNC_070__k141_45374_20 or TRUNC_070__k141_45374_28 or TRUNC_070__k141_50134_136 or TRUNC_070__k141_56029_38 | -
(3R)-3-Hydroxyoctanoyl-[acyl-carrier-protein]:NADP+ oxidoreductase | NADP + (R)-3-Hydroxyoctanoyl-[acyl-carrier protein] ⇌ H+ + NADPH + 3-oxooctanoyl-acp | cytosol | 2.3.1.85, 2.3.1.86 | TRUNC_070__k141_30242_2 or TRUNC_070__k141_31794_20 or TRUNC_070__k141_45374_17 or TRUNC_070__k141_45374_28 or TRUNC_070__k141_56029_38 | -
Hexanoyl-[acyl-carrier protein]:oxoacyl- and enoyl-reducing and thioester-hydrolysing) | H+ + NADPH + (2E)-Hexenoyl-[acp] → NADP + Hexanoyl-ACP | cytosol | 2.3.1.85, 2.3.1.86 | TRUNC_070__k141_30242_2 or TRUNC_070__k141_31794_20 or TRUNC_070__k141_42102_23 or TRUNC_070__k141_45374_28 or TRUNC_070__k141_56029_38 | -
(3R)-3-Hydroxypalmitoyl-[acyl-carrier-protein] hydro-lyase | R-3-hydroxypalmitoyl-acyl-carrierprotein- ⇌ H2O + (2E)-Hexadecenoyl-[acp] | cytosol | 2.3.1.85, 2.3.1.86 | TRUNC_070__k141_30242_2 or TRUNC_070__k141_31794_20 or TRUNC_070__k141_38121_33 or TRUNC_070__k141_45374_28 or TRUNC_070__k141_56029_38 | -
Hexadecanoyl-[acyl-carrier protein]:malonyl-CoA C-acyltransferase(decarboxylating, oxoacyl- and enoyl-reducing) | H+ + NADH + (2E)-Hexadecenoyl-[acp] → NAD + hexadecanoyl-acp | cytosol | 2.3.1.85, 2.3.1.86 | TRUNC_070__k141_30242_2 or TRUNC_070__k141_31794_20 or TRUNC_070__k141_42102_23 or TRUNC_070__k141_45374_28 or TRUNC_070__k141_56029_38 | -
Hexadecanoyl-[acyl-carrier protein:malonyl-CoA C-acyltransferase(decarboxylating, oxoacyl- and enoyl-reducing and thioester-hydrolysing) | H+ + NADPH + (2E)-Hexadecenoyl-[acp] → NADP + hexadecanoyl-acp | cytosol | 2.3.1.85, 2.3.1.86 | TRUNC_070__k141_30242_2 or TRUNC_070__k141_31794_20 or TRUNC_070__k141_42102_23 or TRUNC_070__k141_45374_28 or TRUNC_070__k141_56029_38 | -
trans hexadecenoyl-[acp] reductase | H+ + NADH + (2E)-Hexadecenoyl-[acp] → NAD + Palmitoyl-ACP | cytosol | 1.3.1.9 | TRUNC_070__k141_42102_23 | -
trans hexadecenoyl-[acp] reductase (NADPH, B-specific) | H+ + NADPH + (2E)-Hexadecenoyl-[acp] ⇌ NADP + Palmitoyl-ACP | cytosol | 1.3.1.10, 1.3.1.104, 1.3.1.39 | TRUNC_070__k141_42102_23 | -
(3R)-3-Hydroxybutanoyl-[acyl-carrier-protein] hydro-lyase | (R)-3-Hydroxyoctanoyl-[acyl-carrier protein] → H2O + (2E)-Octenoyl-[acp] | cytosol | 2.3.1.85, 2.3.1.86 | TRUNC_070__k141_30242_2 or TRUNC_070__k141_31794_20 or TRUNC_070__k141_38121_33 or TRUNC_070__k141_45374_28 or TRUNC_070__k141_56029_38 | -
Octanoyl-[acyl-carrier protein]:malonyl-CoA C-acyltransferase(decarboxylating, oxoacyl- and enoyl-reducing) | H+ + NADH + (2E)-Octenoyl-[acp] → NAD + Octanoyl-ACP | cytosol | 2.3.1.85, 2.3.1.86 | TRUNC_070__k141_30242_2 or TRUNC_070__k141_31794_20 or TRUNC_070__k141_42102_23 or TRUNC_070__k141_45374_28 or TRUNC_070__k141_56029_38 | -
Octanoyl-[acyl-carrier protein]:malonyl-[acyl-carrier-protein] C-acyltransferase (decarboxylating) | H+ + Octanoyl-ACP + Malonyl-acyl-carrierprotein- → CO2 + 3-oxodecanoyl-acp + ACP | cytosol | 2.3.1.179, 2.3.1.41 | TRUNC_070__k141_30242_2 or TRUNC_070__k141_31794_20 or TRUNC_070__k141_45374_15 or TRUNC_070__k141_45374_20 or TRUNC_070__k141_45374_28 or TRUNC_070__k141_50134_136 or TRUNC_070__k141_56029_38 | -
(3R)-3-Hydroxydecanoyl-[acyl-carrier-protein]:NADP+ oxidoreductase | H+ + NADPH + 3-oxodecanoyl-acp → NADP + (R)-3-Hydroxydecanoyl-[acyl-carrier protein] | cytosol | 2.3.1.85, 2.3.1.86 | TRUNC_070__k141_30242_2 or TRUNC_070__k141_31794_20 or TRUNC_070__k141_45374_17 or TRUNC_070__k141_45374_28 or TRUNC_070__k141_56029_38 | -
(3R)-3-Hydroxybutanoyl-[acyl-carrier-protein] hydro-lyase | (R)-3-Hydroxydecanoyl-[acyl-carrier protein] ⇌ H2O + (2E)-Decenoyl-[acp] | cytosol | 2.3.1.85, 2.3.1.86 | TRUNC_070__k141_30242_2 or TRUNC_070__k141_31794_20 or TRUNC_070__k141_38121_33 or TRUNC_070__k141_45374_28 or TRUNC_070__k141_56029_38 | -
Decanoyl-[acyl-carrier protein]:malonyl-CoA C-acyltransferase(decarboxylating, oxoacyl- and enoyl-reducing) | H+ + NADH + (2E)-Decenoyl-[acp] → NAD + Decanoyl-ACP | cytosol | 2.3.1.85, 2.3.1.86 | TRUNC_070__k141_30242_2 or TRUNC_070__k141_31794_20 or TRUNC_070__k141_42102_23 or TRUNC_070__k141_45374_28 or TRUNC_070__k141_56029_38 | -
Decanoyl-[acyl-carrier protein]:malonyl-[acyl-carrier-protein] C-acyltransferase (decarboxylating) | H+ + Decanoyl-ACP + Malonyl-acyl-carrierprotein- → CO2 + 3-oxododecanoyl-acp + ACP | cytosol | 2.3.1.179, 2.3.1.41 | TRUNC_070__k141_30242_2 or TRUNC_070__k141_31794_20 or TRUNC_070__k141_45374_15 or TRUNC_070__k141_45374_20 or TRUNC_070__k141_45374_28 or TRUNC_070__k141_50134_136 or TRUNC_070__k141_56029_38 | -
(3R)-3-Hydroxydodecanoyl-[acyl-carrier-protein]:NADP+ oxidoreductase | NADP + D-3-Hydroxydodecanoyl-[acp] ⇌ H+ + NADPH + 3-oxododecanoyl-acp | cytosol | 2.3.1.85, 2.3.1.86 | TRUNC_070__k141_30242_2 or TRUNC_070__k141_31794_20 or TRUNC_070__k141_45374_17 or TRUNC_070__k141_45374_28 or TRUNC_070__k141_56029_38 | -
fatty-acyl-ACP hydrolase | H2O + Decanoyl-ACP → H+ + ACP + Decanoate | cytosol | 3.1.2.14 | - | -
Decanoyl-[acyl-carrier protein]:malonyl-CoA C-acyltransferase(decarboxylating, oxoacyl- and enoyl-reducing and thioester-hydrolysing) | H+ + NADPH + (2E)-Decenoyl-[acp] → NADP + Decanoyl-ACP | cytosol | 2.3.1.85, 2.3.1.86 | TRUNC_070__k141_30242_2 or TRUNC_070__k141_31794_20 or TRUNC_070__k141_42102_23 or TRUNC_070__k141_45374_28 or TRUNC_070__k141_56029_38 | -
fatty-acyl-ACP hydrolase | H2O + Octanoyl-ACP → H+ + ACP + octanoate | cytosol | 3.1.2.14 | - | -
Octanoyl-[acyl-carrier protein]:malonyl-CoA C-acyltransferase(decarboxylating, oxoacyl- and enoyl-reducing and thioester-hydrolysing) | H+ + NADPH + (2E)-Octenoyl-[acp] → NADP + Octanoyl-ACP | cytosol | 2.3.1.85, 2.3.1.86 | TRUNC_070__k141_30242_2 or TRUNC_070__k141_31794_20 or TRUNC_070__k141_42102_23 or TRUNC_070__k141_45374_28 or TRUNC_070__k141_56029_38 | -
(3R)-3-Hydroxypalmitoyl-[acyl-carrier-protein] hydro-lyase | HMA ⇌ H2O + (2E)-Tetradecenoyl-[acp] | cytosol | 2.3.1.85, 2.3.1.86 | TRUNC_070__k141_30242_2 or TRUNC_070__k141_31794_20 or TRUNC_070__k141_38121_33 or TRUNC_070__k141_45374_28 or TRUNC_070__k141_56029_38 | -
Tetradecanoyl-[acyl-carrier protein]:malonyl-CoA C-acyltransferase(decarboxylating, oxoacyl- and enoyl-reducing) | H+ + NADH + (2E)-Tetradecenoyl-[acp] → NAD + Myristoyl-ACP | cytosol | 2.3.1.85, 2.3.1.86 | TRUNC_070__k141_30242_2 or TRUNC_070__k141_31794_20 or TRUNC_070__k141_42102_23 or TRUNC_070__k141_45374_28 or TRUNC_070__k141_56029_38 | -
Tetradecanoyl-[acyl-carrier protein]:malonyl-[acyl-carrier-protein] C-acyltransferase (decarboxylating) | H+ + Myristoyl-ACP + Malonyl-acyl-carrierprotein- → CO2 + 3-oxohexadecanoyl-acp + ACP | cytosol | 2.3.1.179, 2.3.1.41 | TRUNC_070__k141_30242_2 or TRUNC_070__k141_31794_20 or TRUNC_070__k141_45374_15 or TRUNC_070__k141_45374_20 or TRUNC_070__k141_45374_28 or TRUNC_070__k141_50134_136 or TRUNC_070__k141_56029_38 | -
(3R)-3-Hydroxypalmitoyl-[acyl-carrier-protein]:NADP+ oxidoreductase | NADP + R-3-hydroxypalmitoyl-acyl-carrierprotein- ⇌ H+ + NADPH + 3-oxohexadecanoyl-acp | cytosol | 2.3.1.85, 2.3.1.86 | TRUNC_070__k141_30242_2 or TRUNC_070__k141_31794_20 or TRUNC_070__k141_45374_17 or TRUNC_070__k141_45374_28 or TRUNC_070__k141_56029_38 | -
fatty-acyl-ACP hydrolase | H2O + Myristoyl-ACP → H+ + ACP + Myristic acid | cytosol | 3.1.2.14 | - | -
Tetradecanoyl-[acyl-carrier protein]:malonyl-CoA C-acyltransferase(decarboxylating, oxoacyl- and enoyl-reducing and thioester-hydrolysing) | H+ + NADPH + (2E)-Tetradecenoyl-[acp] → NADP + Myristoyl-ACP | cytosol | 2.3.1.85, 2.3.1.86 | TRUNC_070__k141_30242_2 or TRUNC_070__k141_31794_20 or TRUNC_070__k141_42102_23 or TRUNC_070__k141_45374_28 or TRUNC_070__k141_56029_38 | -
(3R)-3-Hydroxybutanoyl-[acyl-carrier protein]:NADP+ oxidoreductase | NADP + (R)-3-Hydroxybutanoyl-[acyl-carrier protein] ⇌ H+ + NADPH + Acetoacetyl-ACP | cytosol | 2.3.1.85, 2.3.1.86 | TRUNC_070__k141_30242_2 or TRUNC_070__k141_31794_20 or TRUNC_070__k141_45374_17 or TRUNC_070__k141_45374_28 or TRUNC_070__k141_56029_38 | -
Acyl-[acyl-carrier-protein]:malonyl-[acyl-carrier-protein] C-acyltransferase (decarboxylating) | H+ + Malonyl-acyl-carrierprotein- + Acetyl-ACP → CO2 + Acetoacetyl-ACP + ACP | cytosol | 2.3.1.179, 2.3.1.41 | TRUNC_070__k141_30242_2 or TRUNC_070__k141_31794_20 or TRUNC_070__k141_45374_15 or TRUNC_070__k141_45374_20 or TRUNC_070__k141_45374_28 or TRUNC_070__k141_50134_136 or TRUNC_070__k141_56029_38 | -
Dodecanoyl-[acyl-carrier protein]: malonyl-CoA C-acyltransferase(decarboxylating, oxoacyl- and enoyl-reducing and thioester-hydrolysing) | H+ + NADPH + (2E)-Dodecenoyl-[acp] → NADP + Dodecanoyl-ACP | cytosol | 2.3.1.85, 2.3.1.86 | TRUNC_070__k141_30242_2 or TRUNC_070__k141_31794_20 or TRUNC_070__k141_42102_23 or TRUNC_070__k141_45374_28 or TRUNC_070__k141_56029_38 | -
4-methyl-3-oxo-hexanoyl-ACP:NADP+ oxidoreductase | H+ + NADPH + 4-methyl-3-oxo-hexanoyl-ACP ⇌ NADP + 4-methyl-3-hydroxy-hexanoyl-ACP | cytosol | 1.1.1.100 | TRUNC_070__k141_45374_17 | -
6-methyl-3-oxo-octanoyl-ACP:NADP+ oxidoreductase | H+ + NADPH + 6-methyl-3-oxo-octanoyl-ACP ⇌ NADP + 6-methyl-3-hydroxy-octanoyl-ACP | cytosol | 1.1.1.100 | TRUNC_070__k141_45374_17 | -
8-methyl-3-oxo-decanoyl-ACP:NADP+ oxidoreductase | H+ + NADPH + 8-methyl-3-oxo-decanoyl-ACP ⇌ NADP + 8-methyl-3-hydroxy-decanoyl-ACP | cytosol | 1.1.1.100 | TRUNC_070__k141_45374_17 | -
10-methyl-3-oxo-dodecanoyl-ACP:NADP+ oxidoreductase | H+ + NADPH + 10-methyl-3-oxo-dodecanoyl-ACP ⇌ NADP + 10-methyl-3-hydroxy-dodecanoyl-ACP | cytosol | 1.1.1.100 | TRUNC_070__k141_45374_17 | -
12-methyl-3-oxo-tetra-decanoyl-ACP:NADP+ oxidoreductase | H+ + NADPH + 12-methyl-3-oxo-tetra-decanoyl-ACP ⇌ NADP + 12-methyl-3-hydroxy-tetra-decanoyl-ACP | cytosol | 1.1.1.100 | TRUNC_070__k141_45374_17 | -
14-methyl-3-oxo-hexa-decanoyl-ACP:NADP+ oxidoreductase | H+ + NADPH + 14-methyl-3-oxo-hexa-decanoyl-ACP ⇌ NADP + 14-methyl-3-hydroxy-hexa-decanoyl-ACP | cytosol | 1.1.1.100 | TRUNC_070__k141_45374_17 | -
5-methyl-3-oxo-hexanoyl-ACP:NADP+ oxidoreductase | H+ + NADPH + 5-methyl-3-oxo-hexanoyl-ACP ⇌ NADP + 5-methyl-3-hydroxy-hexanoyl-ACP | cytosol | 1.1.1.100 | TRUNC_070__k141_45374_17 | -
7-methyl-3-oxo-octanoyl-ACP:NADP+ oxidoreductase | H+ + NADPH + 7-methyl-3-oxo-octanoyl-ACP ⇌ NADP + 7-methyl-3-hydroxy-octanoyl-ACP | cytosol | 1.1.1.100 | TRUNC_070__k141_45374_17 | -
9-methyl-3-oxo-decanoyl-ACP:NADP+ oxidoreductase | H+ + NADPH + 9-methyl-3-oxo-decanoyl-ACP ⇌ NADP + 9-methyl-3-hydroxy-decanoyl-ACP | cytosol | 1.1.1.100 | TRUNC_070__k141_45374_17 | -
11-methyl-3-oxo-dodecanoyl-ACP:NADP+ oxidoreductase | H+ + NADPH + 11-methyl-3-oxo-dodecanoyl-ACP ⇌ NADP + 11-methyl-3-hydroxy-dodecanoyl-ACP | cytosol | 1.1.1.100 | TRUNC_070__k141_45374_17 | -
13-methyl-3-oxo-tetra-decanoyl-ACP:NADP+ oxidoreductase | H+ + NADPH + 13-methyl-3-oxo-tetra-decanoyl-ACP ⇌ NADP + 13-methyl-3-hydroxy-tetra-decanoyl-ACP | cytosol | 1.1.1.100 | TRUNC_070__k141_45374_17 | -
15-methyl-3-oxo-hexa-decanoyl-ACP:NADP+ oxidoreductase | H+ + NADPH + 15-methyl-3-oxo-hexa-decanoyl-ACP ⇌ NADP + 15-methyl-3-hydroxy-hexa-decanoyl-ACP | cytosol | 1.1.1.100 | TRUNC_070__k141_45374_17 | -
4-methyl-3-oxo-pentanoyl-ACP:NADP+ oxidoreductase | H+ + NADPH + 4-methyl-3-oxo-pentanoyl-ACP ⇌ NADP + 4-methyl-3-hydroxy-pentanoyl-ACP | cytosol | 1.1.1.100 | TRUNC_070__k141_45374_17 | -
6-methyl-3-oxo-heptanoyl-ACP:NADP+ oxidoreductase | H+ + NADPH + 6-methyl-3-oxo-heptanoyl-ACP ⇌ NADP + 6-methyl-3-hydroxy-heptanoyl-ACP | cytosol | 1.1.1.100 | TRUNC_070__k141_45374_17 | -
8-methyl-3-oxo-nonanoyl-ACP:NADP+ oxidoreductase | H+ + NADPH + 8-methyl-3-oxo-nonanoyl-ACP ⇌ NADP + 8-methyl-3-hydroxy-nonanoyl-ACP | cytosol | 1.1.1.100 | TRUNC_070__k141_45374_17 | -
10-methyl-3-oxo-undecanoyl-ACP:NADP+ oxidoreductase | H+ + NADPH + 10-methyl-3-oxo-undecanoyl-ACP ⇌ NADP + 10-methyl-3-hydroxy-undecanoyl-ACP | cytosol | 1.1.1.100 | TRUNC_070__k141_45374_17 | -
12-methyl-3-oxo-tridecanoyl-ACP:NADP+ oxidoreductase | H+ + NADPH + 12-methyl-3-oxo-tridecanoyl-ACP ⇌ NADP + 12-methyl-3-hydroxy-tridecanoyl-ACP | cytosol | 1.1.1.100 | TRUNC_070__k141_45374_17 | -
14-methyl-3-oxo-pentadecanoyl-ACP:NADP+ oxidoreductase | H+ + NADPH + 14-methyl-3-oxo-pentadecanoyl-ACP ⇌ NADP + 14-methyl-3-hydroxy-pentadecanoyl-ACP | cytosol | 1.1.1.100 | TRUNC_070__k141_45374_17 | -
3-Hydroxyoctodecanoyl-ACP:NADP+ oxidoreductase | H+ + NADPH + 3-Oxooctodecanoyl-ACP ⇌ NADP + 3-Hydroxyoctodecanoyl-ACP | cytosol | 1.1.1.100 | TRUNC_070__k141_45374_17 | -
acyl-[acyl-carrier-protein]:NAD+ oxidoreductase | H+ + NADH + trans-2,3-Dehydroacyl-[acyl-carrier protein] → NAD + Acyl-[acyl-carrier protein] | cytosol | 1.3.1.9 | TRUNC_070__k141_42102_23 | -
Acyl-[acyl-carrier protein]:NADP+ oxidoreductase (A-specific) | H+ + NADPH + trans-2,3-Dehydroacyl-[acyl-carrier protein] → NADP + Acyl-[acyl-carrier protein] | cytosol | 1.3.1.10, 1.3.1.104, 1.3.1.39 | TRUNC_070__k141_42102_23 | -
(3R)-3-Hydroxypalmitoyl-[acyl-carrier protein] hydro-lyase | R-3-hydroxypalmitoyl-acyl-carrierprotein- ⇌ H2O + 2-Hexadecenoyl-[acyl-carrier protein] | cytosol | 4.2.1.59 | TRUNC_070__k141_38121_33 | -
rxn07579 | H+ + NADH + (2E)-Octadecenoyl-[acp] → NAD + Stearoyl-[acyl-carrier protein] | cytosol | 1.3.1.9 | TRUNC_070__k141_42102_23 | -
3-oxoacyl-[acyl-carrier-protein] reductase (n-C12:1) | H+ + NADPH + 3-oxo-cis-dodec-5-enoyl-[acyl-carrier protein] ⇌ NADP + (R)-3-hydroxy-cis-dodec-5-enoyl-[acyl-carrier protein] | cytosol | 1.1.1.100 | TRUNC_070__k141_45374_17 | -
3-hydroxyacyl-[acyl-carrier-protein] dehydratase (n-C12:1) | (R)-3-hydroxy-cis-dodec-5-enoyl-[acyl-carrier protein] → H2O + trans-3-cis-5-dodecenoyl-[acyl-carrier protein] | cytosol | 4.2.1.59 | TRUNC_070__k141_38121_33 | -
enoyl-[acyl-carrier-protein] reductase (NADH) (n-C12:1) | H+ + NADH + trans-3-cis-5-dodecenoyl-[acyl-carrier protein] ⇌ NAD + cis-dodec-5-enoyl-[acyl-carrier protein] | cytosol | 1.3.1.9 | TRUNC_070__k141_42102_23 | -
enoyl-[acyl-carrier-protein] reductase (NADPH) (n-C12:1) | H+ + NADPH + trans-3-cis-5-dodecenoyl-[acyl-carrier protein] ⇌ NADP + cis-dodec-5-enoyl-[acyl-carrier protein] | cytosol | 1.3.1.10, 1.3.1.104, 1.3.1.39 | TRUNC_070__k141_42102_23 | -
3-oxoacyl-[acyl-carrier-protein] reductase (n-C14:1) | H+ + NADPH + 3-oxo-cis-myristol-7-eoyl-[acyl-carrier protein] ⇌ NADP + (R)-3-hydroxy-cis-myristol-7-eoyl-[acyl-carrier protein] | cytosol | 1.1.1.100 | TRUNC_070__k141_45374_17 | -
3-hydroxyacyl-[acyl-carrier-protein] dehydratase (n-C14:1) | (R)-3-hydroxy-cis-myristol-7-eoyl-[acyl-carrier protein] → H2O + trans-3-cis-7-myristoleoyl-[acyl-carrier protein] | cytosol | 4.2.1.59 | TRUNC_070__k141_38121_33 | -
enoyl-[acyl-carrier-protein] reductase (NADH) (n-C14:1) | H+ + NADH + trans-3-cis-7-myristoleoyl-[acyl-carrier protein] ⇌ NAD + Tetradecenoyl-ACP | cytosol | 1.3.1.9 | TRUNC_070__k141_42102_23 | -
enoyl-[acyl-carrier-protein] reductase (NADPH) (n-C14:1) | H+ + NADPH + trans-3-cis-7-myristoleoyl-[acyl-carrier protein] ⇌ NADP + Tetradecenoyl-ACP | cytosol | 1.3.1.10, 1.3.1.104, 1.3.1.39 | TRUNC_070__k141_42102_23 | -
3-oxoacyl-[acyl-carrier-protein] reductase (n-C16:1) | H+ + NADPH + 3-oxo-cis-palm-9-eoyl-[acyl-carrier protein] ⇌ NADP + (R)-3-hydroxy-cis-palm-9-eoyl-[acyl-carrier protein] | cytosol | 1.1.1.100 | TRUNC_070__k141_45374_17 | -
3-hydroxyacyl-[acyl-carrier-protein] dehydratase (n-C16:1) | (R)-3-hydroxy-cis-palm-9-eoyl-[acyl-carrier protein] → H2O + trans-3-cis-9-palmitoleoyl-[acyl-carrier protein] | cytosol | 4.2.1.59 | TRUNC_070__k141_38121_33 | -
enoyl-[acyl-carrier-protein] reductase (NADH) (n-C16:1) | H+ + NADH + trans-3-cis-9-palmitoleoyl-[acyl-carrier protein] ⇌ NAD + Hexadecenoyl-ACP | cytosol | 1.3.1.9 | TRUNC_070__k141_42102_23 | -
enoyl-[acyl-carrier-protein] reductase (NADPH) (n-C16:1) | H+ + NADPH + trans-3-cis-9-palmitoleoyl-[acyl-carrier protein] ⇌ NADP + Hexadecenoyl-ACP | cytosol | 1.3.1.10, 1.3.1.104, 1.3.1.39 | TRUNC_070__k141_42102_23 | -
3-oxoacyl-[acyl-carrier-protein] reductase (n-C18:0) | H+ + NADPH + 3-Oxooctadecanoyl-[acyl-carrier protein] ⇌ NADP + R-3-Hydroxyoctadecanoyl-acyl-carrierprotein- | cytosol | 1.1.1.100 | TRUNC_070__k141_45374_17 | -
3-hydroxyacyl-[acyl-carrier-protein] dehydratase (n-C18:0) | R-3-Hydroxyoctadecanoyl-acyl-carrierprotein- → H2O + trans-octadec-2-enoyl-[acyl-carrier protein] | cytosol | 4.2.1.59 | TRUNC_070__k141_38121_33 | -
3-oxoacyl-[acyl-carrier-protein] reductase (n-C18:1) | H+ + NADPH + 3-oxo-cis-vacc-11-enoyl-[acyl-carrier protein] ⇌ NADP + (R)-3-hydroxy-cis-vacc-11-enoyl-[acyl-carrier protein] | cytosol | 1.1.1.100 | TRUNC_070__k141_45374_17 | -
3-hydroxyacyl-[acyl-carrier-protein] dehydratase (n-C18:1) | (R)-3-hydroxy-cis-vacc-11-enoyl-[acyl-carrier protein] → H2O + trans-3-cis-11-vacceoyl-[acyl-carrier protein] | cytosol | 4.2.1.59 | TRUNC_070__k141_38121_33 | -
enoyl-[acyl-carrier-protein] reductase (NADH) (n-C18:1) | H+ + NADH + trans-3-cis-11-vacceoyl-[acyl-carrier protein] ⇌ NAD + Octadecenoyl-ACP | cytosol | 1.3.1.9 | TRUNC_070__k141_42102_23 | -
enoyl-[acyl-carrier-protein] reductase (NADPH) (n-C18:1) | H+ + NADPH + trans-3-cis-11-vacceoyl-[acyl-carrier protein] ⇌ NADP + Octadecenoyl-ACP | cytosol | 1.3.1.10, 1.3.1.104, 1.3.1.39 | TRUNC_070__k141_42102_23 | -
fatty-acyl-ACP hydrolase | H2O + Octadecanoyl-ACP → H+ + ACP + ocdca | cytosol | 3.1.2.14 | - | -

Genes: TRUNC_070__k141_30242_2, TRUNC_070__k141_31794_20, TRUNC_070__k141_42102_23, TRUNC_070__k141_45374_28, TRUNC_070__k141_56029_38, TRUNC_070__k141_38121_33, TRUNC_070__k141_45374_17, TRUNC_070__k141_45374_15, TRUNC_070__k141_45374_20, TRUNC_070__k141_50134_136

Subsystem: anteiso-branched-chain fatty acid biosynthesis